One subsystem of RBA model of The Consensus Genome-Scale Metabolic Model of Yeast (SchubertP/DeleteriousGenes), a genome-scale metabolic model of Saccharomyces cerevisiae S288C: 6 reactions.

1. ADP transport, cytoplasm-Golgi membrane
   ADP [cytoplasm] <=> ADP [Golgi membrane]

2. ATP transport, cytoplasm-Golgi membrane
   ATP [cytoplasm] <=> ATP [Golgi membrane]

3. carbon dioxide transport, cytoplasm-Golgi membrane
   CO2 [cytoplasm] <=> CO2 [Golgi membrane]

4. H2O transport, cytoplasm-Golgi membrane
   H2O [cytoplasm] <=> H2O [Golgi membrane]

5. H+ transport, cytoplasm-Golgi membrane
   H+ [cytoplasm] <=> H+ [Golgi membrane]

6. phosphate transport, cytoplasm-Golgi membrane
   phosphate [cytoplasm] <=> phosphate [Golgi membrane]

Subsystem: Transport [c, gm]